Transport in Kluyvera intermedia
Subsystem of 61648.5 (emmamglass/ProbioticsAndWomensHealth), a genome-scale metabolic model of Kluyvera intermedia. It holds 38 reactions.
The model file names no subsystems; reactions are grouped by the subsystem or pathway that their identifiers have in BiGG, VMH, KEGG or MetaCyc, so a group may be only a fragment of its pathway.

- Sulfate [extracellular] + H+ [extracellular] ⇌ Sulfate [cytosol] + H+ [cytosol]. transport of so42- [extraorganism-cytosol](secondary symport), no gene assigned.
- Sulfate [extracellular] + 2 Na+ [extracellular] ⇌ Sulfate [cytosol] + 2 Na+ [cytosol]. sulfate transport via sodium symport, no gene assigned.
- 2 L-Phenylalanine [extracellular] + 2 H+ [extracellular] ⇌ 2 L-Phenylalanine [cytosol] + 2 H+ [cytosol]. Cotransport of L-phenylalanine and H+, no gene assigned.
- 2 L-Leucine [extracellular] + 2 H+ [extracellular] ⇌ 2 H+ [cytosol] + 2 L-Leucine [cytosol]. Cotransport of L-leucine and H+, no gene assigned.
- L-Tryptophan [extracellular] + H+ [extracellular] ⇌ L-Tryptophan [cytosol] + H+ [cytosol]. Trans-Rxnbwi-115637.Ce.Maizeexp.Trp_Trp (EC 2.A.3.1.-), no gene assigned.
- Sulfite [extracellular] + 3 methymenaquinol 7 [extracellular] ⇌ 3 methylmenaquinone 7 [cytosol] + 3 H2O [cytosol] + H2S [cytosol]. Sulfite Reductase (methylmenaquinone), no gene assigned.
- Tetrathionate [extracellular] + methymenaquinol 7 [extracellular] ⇌ 2 H2S2O3 [cytosol] + methylmenaquinone 7 [cytosol]. Tetrathionate Reductase, no gene assigned.
- Mn2+ [extracellular] + H+ [extracellular] ⇌ Mn2+ [cytosol] + H+ [cytosol]. manganese transport in via proton symport (EC 2.A.55.-.-), no gene assigned.
- Co2+ [extracellular] + H+ [extracellular] ⇌ H+ [cytosol] + Co2+ [cytosol]. cobalt (Co+2) transport out via proton antiport (periplasm), no gene assigned.
- Ca2+ [extracellular] + H+ [extracellular] ⇌ Ca2+ [cytosol] + H+ [cytosol]. calcium transport in/out via proton antiporter (EC 2.A.19.-.-), no gene assigned.
- Pyridoxol [extracellular] ⇌ Pyridoxol [cytosol]. Vitamin B6 Transport (Plasma Membrane), no gene assigned.
- L-Proline [extracellular] + H2O [extracellular] + ATP [cytosol] → ADP [cytosol] + Phosphate [cytosol] + H+ [cytosol] + L-Proline [cytosol]. Nonpolar-Amino-Acid-Transporting Atpase (EC 3.6.3.22), no gene assigned.
- H+ [extracellular] + Sulfite [extracellular] ⇌ H+ [cytosol] + Sulfite [cytosol]. sulfate transport exchange via proton symport, no gene assigned.
- PAN [extracellular] + H+ [extracellular] ⇌ H+ [cytosol] + PAN [cytosol]. Pantothenate Reversible Transport Via Proton Symport, no gene assigned.
- 2 L-Methionine [extracellular] + 2 H+ [extracellular] ⇌ 2 L-Methionine [cytosol] + 2 H+ [cytosol]. Cotransport of L-methionine and H+, no gene assigned.
- L-Tyrosine [extracellular] + H2O [extracellular] + ATP [cytosol] → ADP [cytosol] + Phosphate [cytosol] + H+ [cytosol] + L-Tyrosine [cytosol]. ATP phosphohydrolase (polar-amino-acid-importing) (EC 3.6.3.21), no gene assigned.
- L-Valine [extracellular] + H2O [extracellular] + ATP [cytosol] → ADP [cytosol] + Phosphate [cytosol] + H+ [cytosol] + L-Valine [cytosol]. Nonpolar-Amino-Acid-Transporting Atpase (EC 3.6.3.22), no gene assigned.
- Thyminose [extracellular] ⇌ Thyminose [cytosol]. Trans-Rxnavi-26433.Ce.Brachyexp.2-Deoxyribose_2-Deoxyribose, no gene assigned.
- 2 Cl- [extracellular] + H+ [extracellular] ⇌ H+ [cytosol] + 2 Cl- [cytosol]. Chloride/Proton Antiport, no gene assigned.
- 3 Phosphate [extracellular] + 3 ADP [cytosol] + 14 H+ [extracellular] ⇌ 3 H2O [cytosol] + 3 ATP [cytosol] + 11 H+ [cytosol]. Light_rxn_2, no gene assigned.
- Riboflavin [extracellular] ⇌ Riboflavin [cytosol]. Riboflavin permease, no gene assigned.
- Thiamin [extracellular] ⇌ Thiamin [cytosol]. Thiamine transport via diffusion (extracellular to periplasm), no gene assigned.
- Folate [extracellular] + H+ [extracellular] ⇌ H+ [cytosol] + Folate [cytosol]. Folate Transport Via Proton Simport, no gene assigned.
- H+ [extracellular] + BIOT [extracellular] ⇌ H+ [cytosol] + BIOT [cytosol]. Biotin uptake, no gene assigned.
- H2O [extracellular] + ATP [cytosol] + Mg [extracellular] → ADP [cytosol] + Phosphate [cytosol] + H+ [cytosol] + Mg [cytosol]. Mg2+-Importing Atpase (EC 3.6.3.2, 7.2.2.m), no gene assigned.
- 2 NADPH [cytosol] + O2 [cytosol] + 14 H+ [cytosol] → 2 H2O [extracellular] + 2 NADP [cytosol] + 12 H+ [extracellular]. Light_rxn_1, no gene assigned.
- L-Isoleucine [extracellular] + Na+ [extracellular] ⇌ L-Isoleucine [cytosol] + Na+ [cytosol]. L-Isoleucine Transport In Via Sodium Symport, no gene assigned.
- 2 H+ [extracellular] + 2 L-Cysteine [extracellular] ⇌ 2 H+ [cytosol] + 2 L-Cysteine [cytosol]. Cotransport of L-cysteine and H+, no gene assigned.
- L-Arginine [extracellular] + L-Glutamine [extracellular] ⇌ L-Arginine [cytosol] + L-Glutamine [cytosol]. sodium independent glutamine/arginine exchange, no gene assigned.
- L-Threonine [extracellular] + Na+ [extracellular] ⇌ L-Threonine [cytosol] + Na+ [cytosol]. L-threonine  via sodium symport (periplasm), no gene assigned.
- 2 Glycine [extracellular] + 2 H+ [extracellular] ⇌ 2 Glycine [cytosol] + 2 H+ [cytosol]. Cotransport of L-glycine and H+, no gene assigned.
- D-Glucose [extracellular] ⇌ D-Glucose [cytosol]. glucose transport via diffusion (extracellular to periplasm), no gene assigned.
- L-Glutamate [extracellular] + L-Aspartate [extracellular] ⇌ L-Glutamate [cytosol] + L-Aspartate [cytosol]. aspartate-glutamate peroxisomal shuttle, no gene assigned.
- L-Lysine [extracellular] + H2O [extracellular] + ATP [cytosol] → ADP [cytosol] + Phosphate [cytosol] + L-Lysine [cytosol] + H+ [cytosol]. Atp Phosphohydrolase (Polar-Amino-Acid-Importing) (EC 3.6.3.21), no gene assigned.
- L-Asparagine [extracellular] ⇌ L-Asparagine [cytosol]. Trans-Rxnbwi-115362.Ce.Maizeexp.Asn_Asn, no gene assigned.
- 2 H+ [extracellular] + 2 L-Histidine [extracellular] ⇌ 2 H+ [cytosol] + 2 L-Histidine [cytosol]. Cotransport of L-histidine and H+, no gene assigned.
- 2 L-Serine [extracellular] + 2 H+ [extracellular] ⇌ 2 L-Serine [cytosol] + 2 H+ [cytosol]. Cotransport of L-serine and H+, no gene assigned.
- 2 L-Alanine [extracellular] + 2 H+ [extracellular] ⇌ 2 L-Alanine [cytosol] + 2 H+ [cytosol]. Cotransport of L-alanine and H+, no gene assigned.